A KEGG organism pathway
Organism: Rhodococcus sp. DN22 (Prokaryotes > Bacteria > Actinomycetota > Rhodococcus)
The steps and any description are KEGG's general ones. This genome's genes are matched to them by orthology.
Only part of this genome's gene assignments is listed here.

Reaction sequence 1
1) Catechol => cis,cis-Muconate. Catechol + Oxygen <=> cis,cis-Muconate (R00817, EC 1.13.11.1). Catalysed by catechol 1,2-dioxygenase: catA (RA302_26390).
2) cis,cis-Muconate <=> (S)-5-Oxo-2,5-dihydrofuran-2-acetate (R06989, EC 5.5.1.1). Catalysed by muconate cycloisomerase: RA302_26385.
3) (S)-5-Oxo-2,5-dihydrofuran-2-acetate <=> 2-Oxo-2,3-dihydrofuran-5-acetate (R06990, EC 5.3.3.4). Catalysed by muconolactone D-isomerase: catC (RA302_26380).
4) 2-Oxo-2,3-dihydrofuran-5-acetate => 3-Oxoadipate. 2-Oxo-2,3-dihydrofuran-5-acetate + H2O <=> 3-Oxoadipate (R02991, EC 3.1.1.24). Catalysed by 3-oxoadipate enol-lactonase / 4-carboxymuconolactone decarboxylase: pcaD (RA302_25710).

Further reactions
2-Hydroxy-2,4-pentadienoate => 4-Hydroxy-2-oxopentanoate. 2-Hydroxy-2,4-pentadienoate + H2O <=> 4-Hydroxy-2-oxopentanoate (R02601, EC 4.2.1.80). Catalysed by 2-keto-4-pentenoate hydratase: RA302_03950, RA302_28185.
4-Hydroxy-2-oxopentanoate => Acetaldehyde + Pyruvate. Acetaldehyde + Pyruvate <=> 4-Hydroxy-2-oxopentanoate (R00750, EC 4.1.3.39). Catalysed by 4-hydroxy 2-oxovalerate aldolase: dmpG (RA302_03960), dmpG (RA302_28195).
2-Hydroxymuconate semialdehyde => 2-Hydroxymuconate. 2-Hydroxymuconate semialdehyde + NAD+ + H2O <=> 2-Hydroxymuconate + NADH + H+ (R02762, EC 1.2.1.85). Catalysed by aminomuconate-semialdehyde/2-hydroxymuconate-6-semialdehyde dehydrogenase: RA302_02490.
gamma-Oxalocrotonate => 2-Hydroxy-2,4-pentadienoate. gamma-Oxalocrotonate <=> 2-Hydroxy-2,4-pentadienoate + CO2 (R02602, EC 4.1.1.77). Catalysed by 2-oxo-3-hexenedioate decarboxylase: RA302_02495.
2-Maleylacetate => 3-Oxoadipate. 3-Oxoadipate + NAD+ <=> 2-Maleylacetate + NADH + H+ (R02988, EC 1.3.1.32). Catalysed by maleylacetate reductase: RA302_04230.
2-Maleylacetate => 3-Oxoadipate. 3-Oxoadipate + NADP+ <=> 2-Maleylacetate + NADPH + H+ (R02989, EC 1.3.1.32). Catalysed by maleylacetate reductase: RA302_04230.
3,4-Dihydroxybenzoate => 3-Carboxy-cis,cis-muconate. 3,4-Dihydroxybenzoate + Oxygen <=> 3-Carboxy-cis,cis-muconate (R01631, EC 1.13.11.3). Catalysed by protocatechuate 3,4-dioxygenase, alpha subunit: pcaG (RA302_25700); protocatechuate 3,4-dioxygenase, beta subunit: pcaH (RA302_25695).
3-Carboxy-cis,cis-muconate => 2-Carboxy-2,5-dihydro-5-oxofuran-2-acetate. 2-Carboxy-2,5-dihydro-5-oxofuran-2-acetate <=> 3-Carboxy-cis,cis-muconate (R03307, EC 5.5.1.2). Catalysed by 3-carboxy-cis,cis-muconate cycloisomerase: pcaB (RA302_25705).
2-Carboxy-2,5-dihydro-5-oxofuran-2-acetate <=> 2-Oxo-2,3-dihydrofuran-5-acetate. 2-Carboxy-2,5-dihydro-5-oxofuran-2-acetate <=> 2-Oxo-2,3-dihydrofuran-5-acetate + CO2 (R03470, EC 4.1.1.44). Catalysed by 3-oxoadipate enol-lactonase / 4-carboxymuconolactone decarboxylase: pcaD.
3-Hydroxypimeloyl-CoA => 3-Oxopimeloyl-CoA. 3-Hydroxypimeloyl-CoA + NAD+ <=> 3-Oxopimeloyl-CoA + NADH + H+ (R05305, EC 1.1.1.35). Catalysed by 3-hydroxyacyl-CoA dehydrogenase / enoyl-CoA hydratase / 3-hydroxybutyryl-CoA epimerase: RA302_02090.
Crotonoyl-CoA => (S)-3-Hydroxybutanoyl-CoA. (S)-3-Hydroxybutanoyl-CoA <=> Crotonoyl-CoA + H2O (R03026, EC 4.2.1.17). Catalysed by enoyl-CoA hydratase: RA302_11470, RA302_19120; 3-hydroxyacyl-CoA dehydrogenase / enoyl-CoA hydratase / 3-hydroxybutyryl-CoA epimerase: RA302_02090.
Acetoacetyl-CoA => Acetyl-CoA. 2 Acetyl-CoA <=> CoA + Acetoacetyl-CoA (R00238, EC 2.3.1.9). Catalysed by acetyl-CoA C-acetyltransferase: RA302_21160, RA302_25720, RA302_27720, RA302_30965.

The pathway described above: Benzoate degradation - Rhodococcus sp. DN22
KEGG pathway rhoo00362
Class: Metabolism > Xenobiotics biodegradation and metabolism

Modules complete in this genome
Catechol ortho-cleavage, catechol => 3-oxoadipate (M00568)
